One subsystem of Generic genome-scale metabolic model of Homo sapiens (QuantitativeBiology/ai-hackathon-humangem), a genome-scale metabolic model of Homo sapiens: 76 reactions and 64 genes.

reaction | equation | compartment | EC | gene rule | PMID
glycerol:NADP+ oxidoreductase | glyceraldehyde + H+ + NADPH <-> glycerol + NADP+ | cytosol | 1.1.1.1, 1.1.1.2, 1.1.1.21, 1.1.1.72 | AKR1B1 or AKR1A1 or ADH6 or ADH1A or ADH1B or ADH5 or AKR1B10 or ADH4 or ADH1C | 11716357, 6753936, 6815419, 8916913, 9693960
D-Glyceraldehyde:NAD+ oxidoreductase | glyceraldehyde + H2O + NAD+ -> glycerate + 2 H+ + NADH | cytosol | 1.2.1.3 | ALDH3A2 or ALDH2 or ALDH1B1 or ALDH9A1 or ALDH7A1 | 12705826, 170276, 6189823, 6285247, 8155713
glycerol:NADP+ oxidoreductase | glycerol + NADP+ -> glyceraldehyde + H+ + NADPH | mitochondria | 1.1.1.1, 1.1.1.2, 1.1.1.21, 1.1.1.72 | AKR1B1 or AKR1A1 or ADH6 or ADH1A or ADH5 or AKR1B10 or ADH4 or ADH1C | 11716357, 6753936, 6815419, 8916913, 9693960
D-Glyceraldehyde:NAD+ oxidoreductase | glyceraldehyde + H2O + NAD+ -> glycerate + 2 H+ + NADH | mitochondria | 1.2.1.3 | ALDH3A2 or ALDH2 or ALDH1B1 or ALDH9A1 or ALDH7A1 | 12705826, 170276, 6189823, 6285247, 8155713
phosphatidylcholine 2-acylhydrolase | H2O + PC-LD pool -> 2-lysolecithin pool + H+ + fatty acid pool | endoplasmic reticulum | 3.1.1.4 | PLA2G10 or PLA2G3 or PLA2G4C or PLA2G4A or PLA2G2D or PLA2G12A or PLA2G5 or PLA2G2F or PLA2G4D or PLB1 or PLA2G4F or PLA2G1B or PLAAT3 or PLA2G6 or PLA2G4E or PLA2G2A or PLA2G2E or PLA2G4B | 11275266, 14744027, 7356635
glycerol-3-phosphate 1-O-acyltransferase (lauroyl-CoA) | lauroyl-CoA + sn-glycerol-3-phosphate -> 1-acylglycerol-3P-laur + CoA | cytosol | 2.3.1.15 | GPAM or GPAT3 or GPAT4 or GPAT2 | 12573444, 17170135, 17389595
glycerol-3-phosphate 1-O-acyltransferase (sn-glycerol-3-phosphate) | sn-glycerol-3-phosphate + tridecanoyl-CoA -> 1-acylglycerol-3P-tridec + CoA | cytosol | 2.3.1.15 | GPAM or GPAT3 or GPAT4 or GPAT2 | 12573444, 17170135, 17389595
glycerol-3-phosphate 1-O-acyltransferase (myristoyl-CoA) | myristoyl-CoA + sn-glycerol-3-phosphate -> 1-acylglycerol-3P-myrist + CoA | cytosol | 2.3.1.15 | GPAM or GPAT3 or GPAT4 or GPAT2 | 12573444, 17170135, 17389595
glycerol-3-phosphate 1-O-acyltransferase ((9E)-tetradecenoyl-CoA) | (9E)-tetradecenoyl-CoA + sn-glycerol-3-phosphate -> 1-acylglycerol-3P-9-tetrade + CoA | cytosol | 2.3.1.15 | GPAM or GPAT3 or GPAT4 or GPAT2 | 12573444, 17170135, 17389595
glycerol-3-phosphate 1-O-acyltransferase ((7Z)-tetradecenoyl-CoA) | (7Z)-tetradecenoyl-CoA + sn-glycerol-3-phosphate -> 1-acylglycerol-3P-7-tetrade + CoA | cytosol | 2.3.1.15 | GPAM or GPAT3 or GPAT4 or GPAT2 | 12573444, 17170135, 17389595
glycerol-3-phosphate 1-O-acyltransferase (5-tetradecenoyl-CoA) | 5-tetradecenoyl-CoA + sn-glycerol-3-phosphate -> 1-acylglycerol-3P-5-tetrade + CoA | cytosol | 2.3.1.15 | GPAM or GPAT3 or GPAT4 or GPAT2 | 12573444, 17170135, 17389595
glycerol-3-phosphate 1-O-acyltransferase (pentadecanoyl-CoA) | pentadecanoyl-CoA + sn-glycerol-3-phosphate -> 1-acylglycerol-3P-pentade + CoA | cytosol | 2.3.1.15 | GPAM or GPAT3 or GPAT4 or GPAT2 | 12573444, 17170135, 17389595
glycerol-3-phosphate 1-O-acyltransferase (palmitoyl-CoA) | palmitoyl-CoA + sn-glycerol-3-phosphate -> 1-acylglycerol-3P-palm + CoA | cytosol | 2.3.1.15 | GPAM or GPAT3 or GPAT4 or GPAT2 | 12573444, 17170135, 17389595
glycerol-3-phosphate 1-O-acyltransferase (palmitoleoyl-CoA) | palmitoleoyl-CoA + sn-glycerol-3-phosphate -> 1-acylglycerol-3P-palmn + CoA | cytosol | 2.3.1.15 | GPAM or GPAT3 or GPAT4 or GPAT2 | 12573444, 17170135, 17389595
glycerol-3-phosphate 1-O-acyltransferase (7-hexadecenoyl-CoA) | 7-hexadecenoyl-CoA + sn-glycerol-3-phosphate -> 1-acylglycerol-3P-7-hexade + CoA | cytosol | 2.3.1.15 | GPAM or GPAT3 or GPAT4 or GPAT2 | 12573444, 17170135, 17389595
glycerol-3-phosphate 1-O-acyltransferase (heptadecanoyl-CoA) | heptadecanoyl-CoA + sn-glycerol-3-phosphate -> 1-acylglycerol-3P-heptade + CoA | cytosol | 2.3.1.15 | GPAM or GPAT3 or GPAT4 or GPAT2 | 12573444, 17170135, 17389595
glycerol-3-phosphate 1-O-acyltransferase ((10Z)-heptadecenoyl-CoA) | (10Z)-heptadecenoyl-CoA + sn-glycerol-3-phosphate -> 1-acylglycerol-3P-10-heptade + CoA | cytosol | 2.3.1.15 | GPAM or GPAT3 or GPAT4 or GPAT2 | 12573444, 17170135, 17389595
glycerol-3-phosphate 1-O-acyltransferase (9-heptadecenoyl-CoA) | 9-heptadecenoyl-CoA + sn-glycerol-3-phosphate -> 1-acylglycerol-3P-9-heptade + CoA | cytosol | 2.3.1.15 | GPAM or GPAT3 or GPAT4 or GPAT2 | 12573444, 17170135, 17389595
glycerol-3-phosphate 1-O-acyltransferase (sn-glycerol-3-phosphate) | sn-glycerol-3-phosphate + stearoyl-CoA -> 1-acylglycerol-3P-stea + CoA | cytosol | 2.3.1.15 | GPAM or GPAT3 or GPAT4 or GPAT2 | 12573444, 17170135, 17389595
glycerol-3-phosphate 1-O-acyltransferase ((13Z)-octadecenoyl-CoA) | (13Z)-octadecenoyl-CoA + sn-glycerol-3-phosphate -> 1-acylglycerol-3P-13-octade + CoA | cytosol | 2.3.1.15 | GPAM or GPAT3 or GPAT4 or GPAT2 | 12573444, 17170135, 17389595
glycerol-3-phosphate 1-O-acyltransferase (cis-vaccenoyl-CoA) | cis-vaccenoyl-CoA + sn-glycerol-3-phosphate -> 1-acylglycerol-3P-cis-vac + CoA | cytosol | 2.3.1.15 | GPAM or GPAT3 or GPAT4 or GPAT2 | 12573444, 17170135, 17389595
glycerol-3-phosphate 1-O-acyltransferase (oleoyl-CoA) | oleoyl-CoA + sn-glycerol-3-phosphate -> 1-acylglycerol-3P-ol + CoA | cytosol | 2.3.1.15 | GPAM or GPAT3 or GPAT4 or GPAT2 | 12573444, 17170135, 17389595
glycerol-3-phosphate 1-O-acyltransferase ((9E)-octadecenoyl-CoA) | (9E)-octadecenoyl-CoA + sn-glycerol-3-phosphate -> 1-acylglycerol-3P-9-octade + CoA | cytosol | 2.3.1.15 | GPAM or GPAT3 or GPAT4 or GPAT2 | 12573444, 17170135, 17389595
glycerol-3-phosphate 1-O-acyltransferase ((7Z)-octadecenoyl-CoA) | (7Z)-octadecenoyl-CoA + sn-glycerol-3-phosphate -> 1-acylglycerol-3P-7-octade + CoA | cytosol | 2.3.1.15 | GPAM or GPAT3 or GPAT4 or GPAT2 | 12573444, 17170135, 17389595
glycerol-3-phosphate 1-O-acyltransferase ((6Z,9Z)-octadecadienoyl-CoA) | (6Z,9Z)-octadecadienoyl-CoA + sn-glycerol-3-phosphate -> 1-acylglycerol-3P-6,9-octa + CoA | cytosol | 2.3.1.15 | GPAM or GPAT3 or GPAT4 or GPAT2 | 12573444, 17170135, 17389595
glycerol-3-phosphate 1-O-acyltransferase (nonadecanoyl-CoA) | nonadecanoyl-CoA + sn-glycerol-3-phosphate -> 1-acylglycerol-3P-nanode + CoA | cytosol | 2.3.1.15 | GPAM or GPAT3 or GPAT4 or GPAT2 | -
glycerol-3-phosphate 1-O-acyltransferase (eicosanoyl-CoA) | eicosanoyl-CoA + sn-glycerol-3-phosphate -> 1-acylglycerol-3P-eico + CoA | cytosol | 2.3.1.15 | GPAM or GPAT3 or GPAT4 or GPAT2 | 12573444, 17170135, 17389595
glycerol-3-phosphate 1-O-acyltransferase ((13Z)-eicosenoyl-CoA) | (13Z)-eicosenoyl-CoA + sn-glycerol-3-phosphate -> 1-acylglycerol-3P-13-eicose + CoA | cytosol | 2.3.1.15 | GPAM or GPAT3 or GPAT4 or GPAT2 | 12573444, 17170135, 17389595
glycerol-3-phosphate 1-O-acyltransferase ((11Z)-eicosenoyl-CoA) | (11Z)-eicosenoyl-CoA + sn-glycerol-3-phosphate -> 1-acylglycerol-3P-11-eico + CoA | cytosol | 2.3.1.15 | GPAM or GPAT3 or GPAT4 or GPAT2 | 12573444, 17170135, 17389595
glycerol-3-phosphate 1-O-acyltransferase (9-eicosenoyl-CoA) | 9-eicosenoyl-CoA + sn-glycerol-3-phosphate -> 1-acylglycerol-3P-9-eicose + CoA | cytosol | 2.3.1.15 | GPAM or GPAT3 or GPAT4 or GPAT2 | 12573444, 17170135, 17389595
glycerol-3-phosphate 1-O-acyltransferase ((8Z,11Z)-eicosadienoyl-CoA) | (8Z,11Z)-eicosadienoyl-CoA + sn-glycerol-3-phosphate -> 1-acylglycerol-3P-8,11-eico + CoA | cytosol | 2.3.1.15 | GPAM or GPAT3 or GPAT4 or GPAT2 | 12573444, 17170135, 17389595
glycerol-3-phosphate 1-O-acyltransferase ((5Z,8Z,11Z)-eicosatrienoyl-CoA) | (5Z,8Z,11Z)-eicosatrienoyl-CoA + sn-glycerol-3-phosphate -> 1-acylglycerol-3P-5,8,11-eico + CoA | cytosol | 2.3.1.15 | GPAM or GPAT3 or GPAT4 or GPAT2 | 12573444, 17170135, 17389595
glycerol-3-phosphate 1-O-acyltransferase (heneicosanoyl-CoA) | heneicosanoyl-CoA + sn-glycerol-3-phosphate -> 1-acylglycerol-3P-heneico + CoA | cytosol | 2.3.1.15 | GPAM or GPAT3 or GPAT4 or GPAT2 | -
glycerol-3-phosphate 1-O-acyltransferase (docosanoyl-CoA) | docosanoyl-CoA + sn-glycerol-3-phosphate -> 1-acylglycerol-3P-docosa + CoA | cytosol | 2.3.1.15 | GPAM or GPAT3 or GPAT4 or GPAT2 | 12573444, 17170135, 17389595
glycerol-3-phosphate 1-O-acyltransferase ((13Z)-docosenoyl-CoA) | (13Z)-docosenoyl-CoA + sn-glycerol-3-phosphate -> 1-acylglycerol-3P-13-docose + CoA | cytosol | 2.3.1.15 | GPAM or GPAT3 or GPAT4 or GPAT2 | 12573444, 17170135, 17389595
glycerol-3-phosphate 1-O-acyltransferase ((11Z)-docosenoyl-CoA) | (11Z)-docosenoyl-CoA + sn-glycerol-3-phosphate -> 1-acylglycerol-3P-11-docose + CoA | cytosol | 2.3.1.15 | GPAM or GPAT3 or GPAT4 or GPAT2 | 12573444, 17170135, 17389595
glycerol-3-phosphate 1-O-acyltransferase (sn-glycerol-3-phosphate) | sn-glycerol-3-phosphate + tricosanoyl-CoA -> 1-acylglycerol-3P-trico + CoA | cytosol | 2.3.1.15 | GPAM or GPAT3 or GPAT4 or GPAT2 | 12573444, 17170135, 17389595
glycerol-3-phosphate 1-O-acyltransferase (sn-glycerol-3-phosphate) | sn-glycerol-3-phosphate + tetracosanoyl-CoA -> 1-acylglycerol-3P-tetraco + CoA | cytosol | 2.3.1.15 | GPAM or GPAT3 or GPAT4 or GPAT2 | 12573444, 17170135, 17389595
glycerol-3-phosphate 1-O-acyltransferase ((15Z)-tetracosenoyl-CoA) | (15Z)-tetracosenoyl-CoA + sn-glycerol-3-phosphate -> 1-acylglycerol-3P-15-tetra + CoA | cytosol | 2.3.1.15 | GPAM or GPAT3 or GPAT4 or GPAT2 | 12573444, 17170135, 17389595
glycerol-3-phosphate 1-O-acyltransferase (hexacosanoyl-CoA) | hexacosanoyl-CoA + sn-glycerol-3-phosphate -> 1-acylglycerol-3P-hexacosa + CoA | cytosol | 2.3.1.15 | GPAM or GPAT3 or GPAT4 or GPAT2 | 12573444, 17170135, 17389595
glycerol-3-phosphate 1-O-acyltransferase (hexacosenoyl-CoA) | hexacosenoyl-CoA + sn-glycerol-3-phosphate -> 1-acylglycerol-3P-hexecose + CoA | cytosol | 2.3.1.15 | GPAM or GPAT3 or GPAT4 or GPAT2 | 12573444, 17170135, 17389595
glycerol-3-phosphate 1-O-acyltransferase (linolenoyl-CoA) | linolenoyl-CoA + sn-glycerol-3-phosphate -> 1-acylglycerol-3P-linolen + CoA | cytosol | 2.3.1.15 | GPAM or GPAT3 or GPAT4 or GPAT2 | 12573444, 17170135, 17389595
glycerol-3-phosphate acyltransferase | (6Z,9Z,12Z,15Z)-octadecatetraenoyl-CoA + sn-glycerol-3-phosphate -> 1-acylglycerol-3P-6,9,12,15-octa + CoA | cytosol | 2.3.1.15 | GPAM or GPAT3 or GPAT4 or GPAT2 | 12573444, 17170135, 17389595
glycerol-3-phosphate 1-O-acyltransferase ((8Z,11Z,14Z,17Z)-eicosatetraenoyl-CoA) | (8Z,11Z,14Z,17Z)-eicosatetraenoyl-CoA + sn-glycerol-3-phosphate -> 1-acylglycerol-3P-8,11,14,17-eico + CoA | cytosol | 2.3.1.15 | GPAM or GPAT3 or GPAT4 or GPAT2 | 12573444, 17170135, 17389595
glycerol-3-phosphate acyltransferase | (5Z,8Z,11Z,14Z,17Z)-eicosapentaenoyl-CoA + sn-glycerol-3-phosphate -> 1-acylglycerol-3P-5,8,11,14,17-eico + CoA | cytosol | 2.3.1.15 | GPAM or GPAT3 or GPAT4 or GPAT2 | 12573444, 17170135, 17389595
glycerol-3-phosphate acyltransferase | (7Z,10Z,13Z,16Z,19Z)-docosapentaenoyl-CoA + sn-glycerol-3-phosphate -> 1-acylglycerol-3P-7,10,13,16,19-docosa + CoA | cytosol | 2.3.1.15 | GPAM or GPAT3 or GPAT4 or GPAT2 | 12573444, 17170135, 17389595
glycerol-3-phosphate acyltransferase ((9Z,12Z,15Z,18Z,21Z)...) | (9Z,12Z,15Z,18Z,21Z)-tetracosapentaenoyl-CoA + sn-glycerol-3-phosphate -> 1-acylglycerol-3P-9,12,15,18,21-tetra + CoA | cytosol | 2.3.1.15 | GPAM or GPAT3 or GPAT4 or GPAT2 | 12573444, 17170135, 17389595
glycerol-3-phosphate acyltransferase | (6Z,9Z,12Z,15Z,18Z,21Z)-tetracosahexaenoyl-CoA + sn-glycerol-3-phosphate -> 1-acylglycerol-3P-6,9,12,15,18,21-tetra + CoA | cytosol | 2.3.1.15 | GPAM or GPAT3 or GPAT4 or GPAT2 | 12573444, 17170135, 17389595
glycerol-3-phosphate acyltransferase | (4Z,7Z,10Z,13Z,16Z,19Z)-docosahexaenoyl-CoA + sn-glycerol-3-phosphate -> 1-acylglycerol-3P-4,7,10,13,16,19-doco + CoA | cytosol | 2.3.1.15 | GPAM or GPAT3 or GPAT4 or GPAT2 | 12573444, 17170135, 17389595
glycerol-3-phosphate 1-O-acyltransferase ((11Z,14Z,17Z)-eicosatrienoyl-CoA) | (11Z,14Z,17Z)-eicosatrienoyl-CoA + sn-glycerol-3-phosphate -> 1-acylglycerol-3P-11,14,17-eico + CoA | cytosol | 2.3.1.15 | GPAM or GPAT3 or GPAT4 or GPAT2 | 12573444, 17170135, 17389595
glycerol-3-phosphate 1-O-acyltransferase (13,16,19-docosatrienoyl-CoA) | 13,16,19-docosatrienoyl-CoA + sn-glycerol-3-phosphate -> 1-acylglycerol-3P-13,16,19-doco + CoA | cytosol | 2.3.1.15 | GPAM or GPAT3 or GPAT4 or GPAT2 | 12573444, 17170135, 17389595
glycerol-3-phosphate 1-O-acyltransferase (10,13,16,19-docosatetraenoyl-CoA) | 10,13,16,19-docosatetraenoyl-CoA + sn-glycerol-3-phosphate -> 1-acylglycerol-3P-10,13,16,19-doco + CoA | cytosol | 2.3.1.15 | GPAM or GPAT3 or GPAT4 or GPAT2 | 12573444, 17170135, 17389595
glycerol-3-phosphate 1-O-acyltransferase (12,15,18,21-tetracosatetraenoyl-CoA) | 12,15,18,21-tetracosatetraenoyl-CoA + sn-glycerol-3-phosphate -> 1-acylglycerol-3P-12,15,18,21-tetra + CoA | cytosol | 2.3.1.15 | GPAM or GPAT3 or GPAT4 or GPAT2 | 12573444, 17170135, 17389595
glycerol-3-phosphate 1-O-acyltransferase (linoleoyl-CoA) | linoleoyl-CoA + sn-glycerol-3-phosphate -> 1-acylglycerol-3P-lin + CoA | cytosol | 2.3.1.15 | GPAM or GPAT3 or GPAT4 or GPAT2 | 12573444, 17170135, 17389595
glycerol-3-phosphate 1-O-acyltransferase (gamma-linolenoyl-CoA) | gamma-linolenoyl-CoA + sn-glycerol-3-phosphate -> 1-acylglycerol-3P-gamma-lin + CoA | cytosol | 2.3.1.15 | GPAM or GPAT3 or GPAT4 or GPAT2 | 12573444, 17170135, 17389595
glycerol-3-phosphate 1-O-acyltransferase (dihomo-gamma-linolenoyl-CoA) | dihomo-gamma-linolenoyl-CoA + sn-glycerol-3-phosphate -> 1-acylglycerol-3P-dihomo-gamma + CoA | cytosol | 2.3.1.15 | GPAM or GPAT3 or GPAT4 or GPAT2 | 12573444, 17170135, 17389595
glycerol-3-phosphate 1-O-acyltransferase (arachidonyl-CoA) | arachidonoyl-CoA + sn-glycerol-3-phosphate -> 1-acylglycerol-3P-arach + CoA | cytosol | 2.3.1.15 | GPAM or GPAT3 or GPAT4 or GPAT2 | 12573444, 17170135, 17389595
glycerol-3-phosphate 1-O-acyltransferase ((7Z,10Z,13Z,16Z)-docosatetraenoyl-CoA) | (7Z,10Z,13Z,16Z)-docosatetraenoyl-CoA + sn-glycerol-3-phosphate -> 1-acylglycerol-3P-7,10,13,16-docosa + CoA | cytosol | 2.3.1.15 | GPAM or GPAT3 or GPAT4 or GPAT2 | 12573444, 17170135, 17389595
glycerol-3-phosphate acyltransferase | (9Z,12Z,15Z,18Z)-tetracosatetraenoyl-CoA + sn-glycerol-3-phosphate -> 1-acylglycerol-3P-9,12,15,18-tetraco + CoA | cytosol | 2.3.1.15 | GPAM or GPAT3 or GPAT4 or GPAT2 | 12573444, 17170135, 17389595
glycerol-3-phosphate acyltransferase | (6Z,9Z,12Z,15Z,18Z)-tetracosapentaenoyl-CoA + sn-glycerol-3-phosphate -> 1-acylglycerol-3P-6,9,12,15,18-tetraco + CoA | cytosol | 2.3.1.15 | GPAM or GPAT3 or GPAT4 or GPAT2 | 12573444, 17170135, 17389595
glycerol-3-phosphate acyltransferase | (4Z,7Z,10Z,13Z,16Z)-docosapentaenoyl-CoA + sn-glycerol-3-phosphate -> 1-acylglycerol-3P-4,7,10,13,16-docosa + CoA | cytosol | 2.3.1.15 | GPAM or GPAT3 or GPAT4 or GPAT2 | 12573444, 17170135, 17389595
glycerol-3-phosphate 1-O-acyltransferase ((11Z,14Z)-eicosadienoyl-CoA) | (11Z,14Z)-eicosadienoyl-CoA + sn-glycerol-3-phosphate -> 1-acylglycerol-3P-11,14-eicosa + CoA | cytosol | 2.3.1.15 | GPAM or GPAT3 or GPAT4 or GPAT2 | 12573444, 17170135, 17389595
glycerol-3-phosphate 1-O-acyltransferase ((13Z,16Z)-docosadienoyl-CoA) | (13Z,16Z)-docosadienoyl-CoA + sn-glycerol-3-phosphate -> 1-acylglycerol-3P-13,16-docosa + CoA | cytosol | 2.3.1.15 | GPAM or GPAT3 or GPAT4 or GPAT2 | 12573444, 17170135, 17389595
glycerol-3-phosphate 1-O-acyltransferase (10,13,16-docosatrienoyl-CoA) | 10,13,16-docosatrienoyl-CoA + sn-glycerol-3-phosphate -> 1-acylglycerol-3P-10,13,16-docosa + CoA | cytosol | 2.3.1.15 | GPAM or GPAT3 or GPAT4 or GPAT2 | 12573444, 17170135, 17389595
ATP:acylglycerol 3-phosphotransferase | 1-acylglycerol-LD-TG1 pool + ATP -> ADP + H+ + 1-acylglycerol-3P pool | cytosol | 2.7.1.94 | AGK | -
acyl-CoA:1-acyl-sn-glycerol-3-phosphate 2-O-acyltransferase | 1-acylglycerol-3P pool + acyl-CoA pool -> CoA + phosphatidate-LD-TAG pool | cytosol | 2.3.1.51 | ABHD5 or AGPAT4 or MBOAT2 or AGPAT5 or AGPAT3 or AGPAT2 or MBOAT1 or LCLAT1 or AGPAT1 | 16620771
1,2-diacyl-sn-glycerol 3-phosphate phosphohydrolase | H2O + phosphatidate-LD-TAG pool -> 1,2-diacylglycerol-LD-TAG pool + Pi | cytosol | 3.1.3.4 | PLPP1 or LPIN2 or PLPPR2 or PLPPR4 or PLPPR3 or LPIN3 or LPIN1 or PLPP2 or PLPP5 or PLPP3 or PLPP4 | 15258914, 8403799
ATP:acylglycerol 3-phosphotransferase | 1-acylglycerol-LD-PC pool + ATP -> ADP + H+ + 1-acylglycerol-3P pool | cytosol | 2.7.1.94 | AGK | -
ATP:acylglycerol 3-phosphotransferase | 1-acylglycerol-LD-PE pool + ATP -> ADP + H+ + 1-acylglycerol-3P pool | cytosol | 2.7.1.94 | AGK | -
ATP:acylglycerol 3-phosphotransferase | 1-acylglycerol-LD-PS pool + ATP -> ADP + H+ + 1-acylglycerol-3P pool | cytosol | 2.7.1.94 | AGK | -
ATP:acylglycerol 3-phosphotransferase | 1-acylglycerol-LD-PI pool + ATP -> ADP + H+ + 1-acylglycerol-3P pool | cytosol | 2.7.1.94 | AGK | -
ATP:acylglycerol 3-phosphotransferase | 1-acylglycerol-LD-SM pool + ATP -> ADP + H+ + 1-acylglycerol-3P pool | cytosol | 2.7.1.94 | AGK | -
ethanolamine-phosphate phosphate-lyase (deaminating | ethanolamine-phosphate + H2O -> acetaldehyde + H+ + NH3 + Pi | cytosol | 4.2.3.2 | ETNPPL | 5498429
Glycerone phosphate phosphohydrolase | DHAP + H2O <-> glycerone + Pi | extracellular | 3.1.3.1 | ALPL or ALPP or ALPG or ALPI | 1730777, 3042787
phosphatidylcholine 2-acylhydrolase | H2O + PC-LD pool -> 2-lysolecithin pool + H+ + fatty acid pool | lysosome | 3.1.1.4 | PLA2G10 or PLA2G3 or PLA2G4C or PLA2G4A or PLA2G2D or PLA2G12A or PLA2G5 or PLA2G2F or PLA2G4D or PLB1 or PLA2G4F or PLA2G1B or PLAAT3 or PLA2G6 or PLA2G4E or PLA2G2A or PLA2G2E or PLA2G4B | 11275266, 14744027, 7356635
CDPethanolamine:1-alkyl-2-acylglycerol ethanolaminephosphotransferase | 1-alkyl-2-acylglycerol + CDP-ethanolamine -> 1-alkyl-2-acylglycerophosphoethanolamine + CMP + H+ | cytosol | 2.7.8.1 | CEPT1 or SELENOI | -

Genes: AKR1B1, AKR1A1, ADH6, ADH1A, ADH1B, ADH5, AKR1B10, ADH4, ADH1C, ALDH3A2, ALDH2, ALDH1B1, ALDH9A1, ALDH7A1, PLA2G10, PLA2G3, PLA2G4C, PLA2G4A, PLA2G2D, PLA2G12A, PLA2G5, PLA2G2F, PLA2G4D, PLB1, PLA2G4F, PLA2G1B, PLAAT3, PLA2G6, PLA2G4E, PLA2G2A, PLA2G2E, PLA2G4B, GPAM, GPAT3, GPAT4, GPAT2, ABHD5, AGPAT4, MBOAT2, AGPAT5, AGPAT3, AGPAT2, MBOAT1, LCLAT1, AGPAT1, PLPP1, LPIN2, PLPPR2, PLPPR4, PLPPR3, LPIN3, LPIN1, PLPP2, PLPP5, PLPP3, PLPP4, AGK, ETNPPL, ALPL, ALPP, ALPG, ALPI, CEPT1, SELENOI

Subsystem: Glycerolipid metabolism